KBase model GCF_000747525.1: Riboflavin metabolism
Organism: Sphingobacterium sp. ML3W
9 reactions and 5 genes.
The model file names no subsystems; reactions are grouped by the subsystem or pathway that their identifiers have in BiGG, VMH, KEGG or MetaCyc, so a group may be only a fragment of its pathway.

1. D-ribulose 5-phosphate formate-lyase (L-3,4-dihydroxybutan-2-one 4-phosphate-forming), EC 4.1.99.12
   D-Ribulose5-phosphate => Formate + H+ + 3-4-dihydroxy-2-butanone4-phosphate  (cytosol)
   Genes: KO02_RS18205

2. 5-amino-6-(D-ribitylamino)uracil butanedionetransferase, EC 2.5.1.78
   4--1-D-Ribitylamino-5-aminouracil + 3-4-dihydroxy-2-butanone4-phosphate <=> 2 H2O + Phosphate + H+ + 6-7-Dimethyl-8--1-D-ribityllumazine  (cytosol)
   Genes: KO02_RS01640

3. 6,7-Dimethyl-8-(1-D-ribityl)lumazine:6,7-dimethyl-8-(1-D-ribityl)lumazine 2,3-butanediyltransferase, EC 2.5.1.9
   H+ + 2 6-7-Dimethyl-8--1-D-ribityllumazine => Riboflavin + 4--1-D-Ribitylamino-5-aminouracil  (cytosol)
   Genes: KO02_RS12270

4. ATP:riboflavin 5'-phosphotransferase, EC 2.7.1.26
   ATP + Riboflavin <=> ADP + FMN + H+  (cytosol)
   Genes: KO02_RS08385

5. ATP:FMN adenylyltransferase, EC 2.7.7.2
   ATP + FMN => PPi + FAD  (cytosol)
   Genes: KO02_RS08385

6. GTP 7,8-8,9-dihydrolase (diphosphate-forming), EC 3.5.4.25
   3 H2O + GTP => PPi + Formate + 3 H+ + 2,5-Diamino-6-(5'-phosphoribosylamino)-4-pyrimidineone  (cytosol)
   Genes: KO02_RS18205

7. 2,5-Diamino-6-hydroxy-4-(5-phosphoribosylamino)-pyrimidine 2-aminohydrolase, EC 3.5.4.26
   H2O + H+ + 2,5-Diamino-6-(5'-phosphoribosylamino)-4-pyrimidineone => NH3 + 5-Amino-6--5-phosphoribosylaminouracil  (cytosol)
   Genes: KO02_RS06695

8. 5-amino-6-(5-phosphoribitylamino)uracil:NADP+ 1'-oxidoreductase, EC 1.1.1.193
   NADP + 5-Amino-6--5-phosphoribitylaminouracil <=> NADPH + H+ + 5-Amino-6--5-phosphoribosylaminouracil  (cytosol)
   Genes: KO02_RS06695

9. pyrimidine phosphatase, EC 3.1.3.-, 3.1.3.104
   H2O + 5-Amino-6--5-phosphoribitylaminouracil => Phosphate + 4--1-D-Ribitylamino-5-aminouracil  (cytosol)

Genes: KO02_RS18205, KO02_RS08385, KO02_RS01640, KO02_RS12270, KO02_RS06695